Naphthalene degradation in Lacticaseibacillus paracasei subsp. paracasei ATCC 25302 = DSM 5622 = JCM 8130
Subsystem of Lactobacillus paracasei subsp. paracasei DSM 5622 (Tjmoutinho/Lactobacillus), a genome-scale metabolic model of Lacticaseibacillus paracasei subsp. paracasei ATCC 25302 = DSM 5622 = JCM 8130. It holds 7 reactions and 3 genes.
The model file names no subsystems; reactions are grouped by the subsystem or pathway that their identifiers have in BiGG, VMH, KEGG or MetaCyc, so a group may be only a fragment of its pathway.

1. rxn04723, EC 1.2.1.-
   H2O + NAD + 3-Methylsalicylaldehyde <-> NADH + 2 H+ + 3-Methylsalicylate  (cytosol)
   Genes: 1423829_._3_._peg_._1231

2. (2-naphthyl)methanol:NAD+ oxidoreductase, EC 1.1.1.1
   NAD + (2-Naphthyl)methanol <-> NADH + H+ + 2-Naphthaldehyde  (cytosol)
   Genes: 1423829_._3_._peg_._1767 or 1423829_._3_._peg_._2634

3. rxn04737, EC 1.2.1.-
   H2O + NAD + 2-Naphthaldehyde <-> NADH + 2 H+ + 2-Naphthoic acid  (cytosol)
   Genes: 1423829_._3_._peg_._1231

4. salicylaldehyde:NAD+ oxidoreductase, EC 1.2.1.-, 1.2.1.65
   H2O + NAD + Salicylaldehyde <-> NADH + 2 H+ + SALC  (cytosol)
   Genes: 1423829_._3_._peg_._1231

5. 1-hydroxymethylnaphthalene:NAD+ oxidoreductase, EC 1.1.1.1
   NAD + 1-Naphthalenemethanol <-> NADH + H+ + 1-Naphthaldehyde  (cytosol)
   Genes: 1423829_._3_._peg_._1767 or 1423829_._3_._peg_._2634

6. rxn04727, EC 1.2.1.-
   H2O + NAD + 1-Naphthaldehyde <-> NADH + 2 H+ + 1-Naphthoic acid  (cytosol)
   Genes: 1423829_._3_._peg_._1231

7. rxn04744, EC 1.2.1.-
   H2O + NAD + 4-Hydroxymethylsalicylaldehyde <-> NADH + 2 H+ + 4-Hydroxymethylsalicylate  (cytosol)
   Genes: 1423829_._3_._peg_._1231

Genes: 1423829_._3_._peg_._1231, 1423829_._3_._peg_._1767, 1423829_._3_._peg_._2634